Nitrogen metabolism in Nocardia farcinica IFM 10152
Subsystem of 247156.8 (emmamglass/ProbioticsAndWomensHealth), a genome-scale metabolic model of Nocardia farcinica IFM 10152. It holds 8 reactions and 21 genes.
The model file names no subsystems; reactions are grouped by the subsystem or pathway that their identifiers have in BiGG, VMH, KEGG or MetaCyc, so a group may be only a fragment of its pathway.
The model names genes by KEGG entries, such as tbh:Tbon_12450. These are probably homologs, not this organism's own genes.

reaction | equation | compartment | EC | gene rule | PMID
rxn14250_c: ethylnitronate:oxygen 2-oxidoreductase (nitrite-forming) | Ethylnitronate + O2 + H+ + FMNH2 <=> H2O + FMN + Acetaldehyde + Nitrite | cytosol | 1.13.12.16 | tbh:Tbon_12450 or nfa:NFA_34970 or nfa:NFA_30840 or amij:EQM06_11510 or reh:H16_B0364 or reh:H16_B0658 or nfa:NFA_7150 or cub:BJK06_11730 | -
rxn14028_c: ammonium-hydroxide:NADP+ oxidoreductase | Nitrite + 3 NADH + 4 H+ => NH4OH + H2O + 3 NAD | cytosol | 1.7.1.4 | nfa:NFA_45610 or nfa:NFA_45600 | -
rxn05894_c: Nitrite:ferredoxin oxidoreductase | H2O + Nitrite + 2 Oxidizedferredoxin <=> 3 H+ + Nitrate + 2 Reducedferredoxin | cytosol | 1.7.7.2 | agv:OJF2_33350 or sli:Slin_0131 | -
rxn06874_c: reduced ferredoxin:dinitrogen oxidoreductase (ATP-hydrolysing) | N2 + 16 H2O + 16 ATP + 8 Reducedferredoxin <=> 16 ADP + 16 Phosphate + 2 NH3 + 6 H+ + 8 Oxidizedferredoxin + H2 | cytosol | 1.18.6.1 | geo:Geob_2455 | -
rxn35316_c: Nitrite Reductase (No-Forming) | H+ + Nitrite + Cytochrome c2+ <=> NO + H2O + Cytochrome c3+ | cytosol | 1.7.2.1 | lkm:EFP84_17850 or nga:Ngar_c28950 | -
rxn05890_c: Nitric-Oxide:Oxidized Azurin Oxidoreductase | Oxidized azurin + H2O + NO <=> Reduced azurin + H+ + Nitrite | cytosol | 1.7.2.1 | lkm:EFP84_17850 or nga:Ngar_c28950 | -
rxn00388_c: Nitrile aminohydrolase | R-CN + 2 H2O <=> NH3 + Carboxylic acid | cytosol | 3.5.5.1, 3.5.5.2, 3.5.5.5 | nfa:NFA_32690 | -
rxn01016_c: ATP:carbamate phosphotransferase | Carbamate + ATP <=> ADP + Carbamoylphosphate | cytosol | 2.7.2.2 | nfa:NFA_36190 or gmr:GmarT_57230 or fsy:FsymDg_3316 or nfa:NFA_36200 or haxi:HAALTHF_04080n | -